Exchange/demand reactions in Homo sapiens (part 2 of 2)
Subsystem of HOP92 (SysBioChalmers/EnzymeConstrained_humanModels), a genome-scale metabolic model of Homo sapiens. It holds 596 reactions.

376. Exchange of 5(S)-HPETE
   5(S)-HPETE [extracellular] <=> 5(S)-HPETE [boundary]

377. Exchange of S-Adenosyl-L-Methionine
   SAM [extracellular] <=> SAM [boundary]

378. Exchange of N-Acetylmethionine
   N-acetylmethionine [extracellular] <=> N-acetylmethionine [boundary]

379. Exchange of 13(S)-HPODE
   13(S)-HPODE [extracellular] <=> 13(S)-HPODE [boundary]

380. Transport of 5Beta-Cholestane-3Alpha, 7Alpha, 12Alpha, 24S, 25-Pentol, ABC Transport
   5beta-cholestane-3alpha,7alpha,12alpha,24s,25-pentol [extracellular] <=> 5beta-cholestane-3alpha,7alpha,12alpha,24s,25-pentol [boundary]

381. Exchange of 15-Hydroxy- (8Z, 11Z, 13E)-Eicosatrienoate
   15(S)-HETrE [extracellular] <=> 15(S)-HETrE [boundary]

382. Exchange of 2-Linoleoylglycerophosphocholine
   2-Linoleoylglycerophosphocholine [extracellular] <=> 2-Linoleoylglycerophosphocholine [boundary]

383. Exchange of 2-Oleoylglycerophosphocholine
   2-Oleoylglycerophosphocholine [extracellular] <=> 2-Oleoylglycerophosphocholine [boundary]

384. Exchange of 2-Stearoylglycerophosphocholine
   2-Stearoylglycerophosphocholine [extracellular] <=> 2-Stearoylglycerophosphocholine [boundary]

385. Exchange of 1-Arachidonoyl-Glycero-3-Phosphocholine
   1-Arachidonoyl-Glycero-3-Phosphocholine [extracellular] <=> 1-Arachidonoyl-Glycero-3-Phosphocholine [boundary]

386. Exchange of 1-Docosahexaenoylglycerophosphocholine
   1-Docosahexaenoylglycerophosphocholine [extracellular] <=> 1-Docosahexaenoylglycerophosphocholine [boundary]

387. Exchange of 1-Eicosadienoylglycerophosphocholine (Delta 11, 14)
   1-Eicosadienoylglycerophosphocholine (Delta 11,14) [extracellular] <=> 1-Eicosadienoylglycerophosphocholine (Delta 11,14) [boundary]

388. Exchange of 1-Eicosatrienoylglycerophosphocholine (Delta 11, 14, 17)
   1-Eicosatrienoylglycerophosphocholine (Delta 11, 14, 17) [extracellular] <=> 1-Eicosatrienoylglycerophosphocholine (Delta 11, 14, 17) [boundary]

389. Exchange of 1-Heptadecanoylglycerophosphocholine
   1-Heptadecanoylglycerophosphocholine [extracellular] <=> 1-Heptadecanoylglycerophosphocholine [boundary]

390. Exchange of 1-Linoleoylglycerophosphocholine (Delta 9, 12)
   1-Linoleoylglycerophosphocholine (Delta 9,12) [extracellular] <=> 1-Linoleoylglycerophosphocholine (Delta 9,12) [boundary]

391. Exchange of 1-Myristoylglycerophosphocholine
   1-Myristoylglycerophosphocholine [extracellular] <=> 1-Myristoylglycerophosphocholine [boundary]

392. Exchange of 1-Pentadecanoylglycerophosphocholine, Sn1-Lpc (15:0)
   1-Pentadecanoylglycerophosphocholine, Sn1-Lpc (15:0) [extracellular] <=> 1-Pentadecanoylglycerophosphocholine, Sn1-Lpc (15:0) [boundary]

393. Exchange of 1-Octadeca-Trienoylglycerophosphocholine, Sn1-Lpc (18:3, Delta 9, 12, 15)
   1-Octadeca-Trienoylglycerophosphocholine, Sn1-Lpc (18:3, Delta 9, 12, 15) [extracellular] <=> 1-Octadeca-Trienoylglycerophosphocholine, Sn1-Lpc (18:3, Delta 9, 12, 15) [boundary]

394. Exchange of 1-Octadeca-Trienoylglycerophosphocholine, Sn1-Lpc (18:3, Delta 6, 9, 12)
   1-Octadeca-Trienoylglycerophosphocholine, Sn1-Lpc (18:3, Delta 6, 9, 12) [extracellular] <=> 1-Octadeca-Trienoylglycerophosphocholine, Sn1-Lpc (18:3, Delta 6, 9, 12) [boundary]

395. Exchange of 1-NoNADecanoylglycerophosphocholine, Sn1-Lpc (19:0)
   1-Nonadecanoylglycerophosphocholine, Sn1-Lpc (19:0) [extracellular] <=> 1-Nonadecanoylglycerophosphocholine, Sn1-Lpc (19:0) [boundary]

396. Exchange of 1-Eicosenoylglycerophosphocholine (Delta 11) , Sn1-Lpc (20:1)
   1-Eicosenoylglycerophosphocholine (Delta 11) ,Sn1-Lpc (20:1) [extracellular] <=> 1-Eicosenoylglycerophosphocholine (Delta 11) ,Sn1-Lpc (20:1) [boundary]

397. Exchange of 1-Dihomo-Linolenoylglycerophosphocholine (20:3, Delta 8, 11, 14), Lysopc A C20:3
   1-Dihomo-Linolenoylglycerophosphocholine (20:3, Delta 8, 11, 14), Lysopc A C20:3 [extracellular] <=> 1-Dihomo-Linolenoylglycerophosphocholine (20:3, Delta 8, 11, 14), Lysopc A C20:3 [boundary]

398. Exchange of 1-Eicosatetraenoylglycerophosphocholine (Delta 8, 11, 14, 17), Sn1-Lpc (20:4)
   1-Eicosatetraenoylglycerophosphocholine (Delta 8, 11, 14, 17), Sn1-Lpc (20:4) [extracellular] <=> 1-Eicosatetraenoylglycerophosphocholine (Delta 8, 11, 14, 17), Sn1-Lpc (20:4) [boundary]

399. Exchange of 1-Eicosapentenoylglycerophosphocholine (Delta 5, 8, 11, 14, 17), Sn1-Lpc (20:5)
   1-Eicosapentenoylglycerophosphocholine (Delta 5, 8, 11, 14, 17), Sn1-Lpc (20:5) [extracellular] <=> 1-Eicosapentenoylglycerophosphocholine (Delta 5, 8, 11, 14, 17), Sn1-Lpc (20:5) [boundary]

400. Exchange of 1-Docosatetraenoylglycerophosphocholine (Delta 7, 10, 13, 16), Sn1-Lpc (22:4)
   1-Docosatetraenoylglycerophosphocholine (Delta 7, 10, 13, 16), Sn1-Lpc (22:4) [extracellular] <=> 1-Docosatetraenoylglycerophosphocholine (Delta 7, 10, 13, 16), Sn1-Lpc (22:4) [boundary]

401. Exchange of 1-Docosapentenoylglycerophosphocholine (Delta 7, 10, 13, 16, 19), Sn1-Lpc (22:5)-W3
   1-Docosapentenoylglycerophosphocholine (Delta 7, 10, 13, 16, 19), Sn1-Lpc (22:5)-W3 [extracellular] <=> 1-Docosapentenoylglycerophosphocholine (Delta 7, 10, 13, 16, 19), Sn1-Lpc (22:5)-W3 [boundary]

402. Exchange of 1-Docosapentenoylglycerophosphocholine (Delta 4, 7, 10, 13, 16), Sn1-Lpc (22:5)-W6
   1-Docosapentenoylglycerophosphocholine (Delta 4, 7, 10, 13, 16), Sn1-Lpc (22:5)-W6 [extracellular] <=> 1-Docosapentenoylglycerophosphocholine (Delta 4, 7, 10, 13, 16), Sn1-Lpc (22:5)-W6 [boundary]

403. Exchange of 1-Docosahexenoylglycerophosphocholine (Delta 4, 7, 10, 13, 16, 19), Sn1-Lpc (22:6)
   1-Docosahexenoylglycerophosphocholine (Delta 4, 7, 10, 13, 16, 19), Sn1-Lpc (22:6) [extracellular] <=> 1-Docosahexenoylglycerophosphocholine (Delta 4, 7, 10, 13, 16, 19), Sn1-Lpc (22:6) [boundary]

404. Exchange of 1-Lignocericylglycerophosphocholine (24:0), Lysopc A C24
   1-Lignocericylglycerophosphocholine (24:0), Lysopc A C24 [extracellular] <=> 1-Lignocericylglycerophosphocholine (24:0), Lysopc A C24 [boundary]

405. Exchange of 1-Oleoylglycerophosphocholine (Delta 9)
   1-Oleoylglycerophosphocholine (Delta 9) [extracellular] <=> 1-Oleoylglycerophosphocholine (Delta 9) [boundary]

406. Exchange of 1-Palmitoylglycerophosphocholine
   1-Palmitoylglycerophosphocholine [extracellular] <=> 1-Palmitoylglycerophosphocholine [boundary]

407. Exchange of 1-Palmitoleoylglycerophosphocholine (Delta 9)
   1-Palmitoleoylglycerophosphocholine (Delta 9) [extracellular] <=> 1-Palmitoleoylglycerophosphocholine (Delta 9) [boundary]

408. Exchange of 1-Stearoylglycerophosphocholine
   1-Stearoylglycerophosphocholine [extracellular] <=> 1-Stearoylglycerophosphocholine [boundary]

409. Exchange of Erythro-5-Hydroxy-L-Lysinium
   L-hydroxylysine [extracellular] <=> L-hydroxylysine [boundary]

410. Exchange of 1-Didecanoylglycerophosphoethanolamine (C12:0 Pe)
   1-Didecanoylglycerophosphoethanolamine (C12:0 Pe) [extracellular] <=> 1-Didecanoylglycerophosphoethanolamine (C12:0 Pe) [boundary]

411. Exchange of 1-Tridecanoylglycerophosphoethanolamine (C13:0 Pe)
   1-Tridecanoylglycerophosphoethanolamine (C13:0 Pe) [extracellular] <=> 1-Tridecanoylglycerophosphoethanolamine (C13:0 Pe) [boundary]

412. Exchange of 1-Myristoylglycerophosphoethanolamine (C14:0 Pe)
   1-Myristoylglycerophosphoethanolamine (C14:0 Pe) [extracellular] <=> 1-Myristoylglycerophosphoethanolamine (C14:0 Pe) [boundary]

413. Exchange of 1-Pentadecanoylglycerophosphoethanolamine (C15:0 Pe)
   1-Pentadecanoylglycerophosphoethanolamine (C15:0 Pe) [extracellular] <=> 1-Pentadecanoylglycerophosphoethanolamine (C15:0 Pe) [boundary]

414. Exchange of 1-Hexadecenoylglycerophosphoethanolamine (C16:1 Pe, Delta 9)
   1-Hexadecenoylglycerophosphoethanolamine (C16:1 Pe, Delta 9) [extracellular] <=> 1-Hexadecenoylglycerophosphoethanolamine (C16:1 Pe, Delta 9) [boundary]

415. Exchange of 1-Heptadecanoylglycerophosphoethanolamine (C17:0 Pe)
   1-Heptadecanoylglycerophosphoethanolamine (C17:0 Pe) [extracellular] <=> 1-Heptadecanoylglycerophosphoethanolamine (C17:0 Pe) [boundary]

416. Exchange of 1-Eicosatrienoylglycerophosphoethanolamine (Delta 11, 14, 17), Lpe (20:3)
   1-Eicosatrienoylglycerophosphoethanolamine (Delta 11, 14, 17), Lpe (20:3) [extracellular] <=> 1-Eicosatrienoylglycerophosphoethanolamine (Delta 11, 14, 17), Lpe (20:3) [boundary]

417. Exchange of 1-Docosahexenoylglyceroethanolamine (Delta 4, 7, 10, 13, 16, 19), Lpe (22:6)
   1-Docosahexenoylglyceroethanolamine (Delta 4, 7, 10, 13, 16, 19), Lpe (22:6) [extracellular] <=> 1-Docosahexenoylglyceroethanolamine (Delta 4, 7, 10, 13, 16, 19), Lpe (22:6) [boundary]

418. Exchange of 2-Linoleoylglycerophosphoethanolamine
   2-Linoleoylglycerophosphoethanolamine [extracellular] <=> 2-Linoleoylglycerophosphoethanolamine [boundary]

419. Exchange of 1-Arachidonoyl-Sn-Glycero-3-Phosphoethanolamine
   1-Arachidonoyl-Sn-Glycero-3-Phosphoethanolamine [extracellular] <=> 1-Arachidonoyl-Sn-Glycero-3-Phosphoethanolamine [boundary]

420. Exchange of 1-Dihomo-Linolenoylglycerophosphoethanolamine (20:3, Delta 8, 11, 14)
   1-Dihomo-Linolenoylglycerophosphoethanolamine (20:3, Delta 8, 11, 14) [extracellular] <=> 1-Dihomo-Linolenoylglycerophosphoethanolamine (20:3, Delta 8, 11, 14) [boundary]

421. Exchange of 1-Linoleoylglycerophosphoethanolamine (Delta 9, 12)
   1-Linoleoylglycerophosphoethanolamine (Delta 9,12) [extracellular] <=> 1-Linoleoylglycerophosphoethanolamine (Delta 9,12) [boundary]

422. Exchange of 1-Oleoylglycerophosphoethanolamine (Delta 9)
   1-Oleoylglycerophosphoethanolamine (Delta 9) [extracellular] <=> 1-Oleoylglycerophosphoethanolamine (Delta 9) [boundary]

423. Exchange of 1-Palmitoylglycerophosphoethanolamine
   1-Palmitoylglycerophosphoethanolamine [extracellular] <=> 1-Palmitoylglycerophosphoethanolamine [boundary]

424. Exchange of 1-Stearoylglycerophosphoethanolamine
   1-Stearoylglycerophosphoethanolamine [extracellular] <=> 1-Stearoylglycerophosphoethanolamine [boundary]

425. Exchange of Sphingomyelin (D18:0/24:1)
   Sm (D18:0/24:1), Sphingomyelin [extracellular] <=> Sm (D18:0/24:1), Sphingomyelin [boundary]

426. Exchange of Sphingomyelin (D18:1/14:0)
   Sm (D18:1/14:0), Sphingomyelin [extracellular] <=> Sm (D18:1/14:0), Sphingomyelin [boundary]

427. Exchange of Sphingomyelin (D18:1/15:0)
   Sm (D18:1/15:0), Sphingomyelin [extracellular] <=> Sm (D18:1/15:0), Sphingomyelin [boundary]

428. Exchange of Sphingomyelin (D18:1/16:0)
   Sm (D18:1/16:0), Sphingomyelin [extracellular] <=> Sm (D18:1/16:0), Sphingomyelin [boundary]

429. Exchange of Sphingomyelin (D18:1/16:1)
   Sm (D18:1/16:1), Sphingomyelin [extracellular] <=> Sm (D18:1/16:1), Sphingomyelin [boundary]

430. Exchange of Sphingomyelin (D18:1/17:0)
   Sm (D18:1/17:0), Sphingomyelin [extracellular] <=> Sm (D18:1/17:0), Sphingomyelin [boundary]

431. Exchange of Sphingomyelin (D18:1/18:0)
   Sm (D18:1/18:0), Sphingomyelin [extracellular] <=> Sm (D18:1/18:0), Sphingomyelin [boundary]

432. Exchange of Sphingomyelin (D18:1/18:1)
   Sm (D18:1/18:1), Sphingomyelin [extracellular] <=> Sm (D18:1/18:1), Sphingomyelin [boundary]

433. Exchange of Sphingomyelin (D18:1/20:0)
   Sm (D18:1/20:0), Sphingomyelin [extracellular] <=> Sm (D18:1/20:0), Sphingomyelin [boundary]

434. Exchange of Sphingomyelin (D18:1/20:1)
   Sm (D18:1/20:1), Sphingomyelin [extracellular] <=> Sm (D18:1/20:1), Sphingomyelin [boundary]

435. Exchange of Sphingomyelin (D18:1/21:0)
   Sm (D18:1/21:0), Sphingomyelin [extracellular] <=> Sm (D18:1/21:0), Sphingomyelin [boundary]

436. Exchange of Sphingomyelin (D18:1/22:0)
   Sm (D18:1/22:0), Sphingomyelin [extracellular] <=> Sm (D18:1/22:0), Sphingomyelin [boundary]

437. Exchange of Sphingomyelin (D18:1/22:1)
   Sm (D18:1/22:1), Sphingomyelin [extracellular] <=> Sm (D18:1/22:1), Sphingomyelin [boundary]

438. Exchange of Sphingomyelin (D18:1/23:0)
   Sm (D18:1/23:0), Sphingomyelin [extracellular] <=> Sm (D18:1/23:0), Sphingomyelin [boundary]

439. Exchange of Sphingomyelin (D18:0/24:0)
   Sm (D18:0/24:0), Sphingomyelin [extracellular] <=> Sm (D18:0/24:0), Sphingomyelin [boundary]

440. Exchange of Sphingomyelin (D18:0/25:0)
   Sm (D18:0/25:0), Sphingomyelin [extracellular] <=> Sm (D18:0/25:0), Sphingomyelin [boundary]

441. Exchange of W-Hydroxyl Arachidonic Acid
   10-HETE [extracellular] <=> 10-HETE [boundary]

442. Exchange of 1-Vaccenoyl-Cholesterol, Cholesterol-Ester (18:1, Delta 11)
   1-Vaccenoyl-Cholesterol, Cholesterol-Ester (18:1, Delta 11) [extracellular] <=> 1-Vaccenoyl-Cholesterol, Cholesterol-Ester (18:1, Delta 11) [boundary]

443. Exchange of 1-Linoleoyl-Cholesterol, Cholesterol-Ester (18:2, Delta 9, 12)
   1-Linoleoyl-Cholesterol, Cholesterol-Ester (18:2, Delta 9, 12) [extracellular] <=> 1-Linoleoyl-Cholesterol, Cholesterol-Ester (18:2, Delta 9, 12) [boundary]

444. Exchange of 1-Gamma-Linolenoyl-Cholesterol, Cholesterol-Ester (18:3, Delta 6, 9, 12)
   1-Gamma-Linolenoyl-Cholesterol, Cholesterol-Ester (18:3, Delta 6, 9, 12) [extracellular] <=> 1-Gamma-Linolenoyl-Cholesterol, Cholesterol-Ester (18:3, Delta 6, 9, 12) [boundary]

445. Exchange of Cholesteryl Arachidonate, Cholesterol-Ester (20:4, Delta 5, 8, 11, 14)
   Cholesteryl Arachidonate, Cholesterol-Ester (20:4, Delta 5,8,11,14) [extracellular] <=> Cholesteryl Arachidonate, Cholesterol-Ester (20:4, Delta 5,8,11,14) [boundary]

446. Exchange of 1-Timnodnoyl-Cholesterol, Cholesterol-Ester (20:5, Delta 5, 8, 11, 14, 17)
   1-Timnodnoyl-Cholesterol, Cholesterol-Ester (20:5, Delta 5,8,11,14,17) [extracellular] <=> 1-Timnodnoyl-Cholesterol, Cholesterol-Ester (20:5, Delta 5,8,11,14,17) [boundary]

447. Exchange of Cholesteryl Docosahexanoate, Cholesterol-Ester (22:6, Delta 4, 7, 10, 13, 16, 19)
   Cholesteryl Docosahexanoate, Cholesterol-Ester (22:6, Delta 4,7,10,13,16,19) [extracellular] <=> Cholesteryl Docosahexanoate, Cholesterol-Ester (22:6, Delta 4,7,10,13,16,19) [boundary]

448. Exchange of 11-Cis-Eicosenoate
   cis-gondoic acid [extracellular] <=> cis-gondoic acid [boundary]

449. Exchange of Laurate
   lauric acid [extracellular] <=> lauric acid [boundary]

450. Exchange of Tetradecenoate (N-C14:1)
   (9E)-tetradecenoic acid [extracellular] <=> (9E)-tetradecenoic acid [boundary]

451. Exchange of Hippurate (Benzoylglycinate)
   hippurate [extracellular] <=> hippurate [boundary]

452. Exchange of Sphingomyelin
   SM pool [extracellular] <=> SM pool [boundary]

453. Exchange of N-Acetylgalactosamine
   N-acetylgalactosamine [extracellular] <=> N-acetylgalactosamine [boundary]

454. Exchange of N-Acetylneuraminate
   N-acetylneuraminate [extracellular] <=> N-acetylneuraminate [boundary]

455. Exchange of Phosphorylase-Limit Dextrin
   glycogenin G4G4 [extracellular] <=> glycogenin G4G4 [boundary]

456. Exchange of 3Alpha, 7Alpha-Dihydroxy-5Beta-Cholestanate
   3alpha,7alpha-dihydroxy-5beta-cholestanate [extracellular] <=> 3alpha,7alpha-dihydroxy-5beta-cholestanate [boundary]

457. Exchange of 3Alpha, 7Alpha, 12Alpha-Trihydroxy-5Beta-Cholestanoate
   3alpha,7alpha,12alpha-trihydroxy-5beta-cholestanate [extracellular] <=> 3alpha,7alpha,12alpha-trihydroxy-5beta-cholestanate [boundary]

458. Exchange of 5Beta-Cholestane-3Alpha, 7Alpha, 26-Triol
   5beta-cholestane-3alpha,7alpha,26-triol [extracellular] <=> 5beta-cholestane-3alpha,7alpha,26-triol [boundary]

459. Exchange of 7Alpha-Hydroxycholest-4-En-3-One
   7alpha-hydroxycholest-4-en-3-one [extracellular] <=> 7alpha-hydroxycholest-4-en-3-one [boundary]

460. Exchange of 7Alpha, 12Alpha-Dihydroxycholest-4-En-3-One
   7alpha,12alpha-dihydroxycholest-4-en-3-one [extracellular] <=> 7alpha,12alpha-dihydroxycholest-4-en-3-one [boundary]

461. Exchange of 7-Ketolithocholate
   7-Ketolithocholate [extracellular] <=> 7-Ketolithocholate [boundary]

462. Exchange of 2-Oxobutanoate
   2-oxobutyrate [extracellular] <=> 2-oxobutyrate [boundary]

463. Exchange of Ppi
   PPi [extracellular] <=> PPi [boundary]

464. Exchange of Ammonia
   NH4+ [extracellular] <=> NH4+ [boundary]

465. Exchange of 1, 4-Butanediammonium
   putrescine [extracellular] <=> putrescine [boundary]

466. Exchange of Phenylpyruvate
   phenylpyruvate [extracellular] <=> phenylpyruvate [boundary]

467. Exchange of Tyramine
   tyramine [extracellular] <=> tyramine [boundary]

468. 2-Hydroxyphenylacetate
   2-hydroxyphenylacetate [extracellular] <=> 2-hydroxyphenylacetate [boundary]

469. Exchange of Succinic Semialdehyde
   succinate semialdehyde [extracellular] <=> succinate semialdehyde [boundary]

470. Exchange of 18R-Hydroxy-5Z,8Z,11Z,14Z,16E-Eicosapentaenoic Acid
   (18R)-HEPE [extracellular] <=> (18R)-HEPE [boundary]

471. Exchange of (+-)-5-Hydroxy-6E,8Z,11Z,14Z,17Z-Eicosapentaenoic Acid
   5(S)-HEPE [extracellular] <=> 5(S)-HEPE [boundary]

472. Exchange of 5,15-Dihydroxyeicosatetraenoic Acid
   5,15-DiHETE [extracellular] <=> 5,15-DiHETE [boundary]

473. Exchange of 15-Deoxy-Prostaglandin J2
   15-deoxy-prostaglandin J2 [extracellular] <=> 15-deoxy-prostaglandin J2 [boundary]

474. Exchange of 11-Dehydrothromboxane B2
   11-dehydro-thromboxane B2 [extracellular] <=> 11-dehydro-thromboxane B2 [boundary]

475. Exchange of Tryptamine
   tryptamine [extracellular] <=> tryptamine [boundary]

476. Exchange of N-Methylsalsolinol
   N-methylsalsolinol [extracellular] <=> N-methylsalsolinol [boundary]

477. Exchange of N(Tele)-Methylhistaminium
   N-methylhistamine [extracellular] <=> N-methylhistamine [boundary]

478. Exchange of Sphingosine
   sphingosine [extracellular] <=> sphingosine [boundary]

479. Exchange of Trans-Hexadec-2-Enoyl Carnitine
   hexadecenoylcarnitine(9) [extracellular] <=> hexadecenoylcarnitine(9) [boundary]

480. Exchange of 5,10-Methylenetetrahydrofolate
   5,10-methylene-THF [extracellular] <=> 5,10-methylene-THF [boundary]

481. Exchange of Protoporphyrin
   protoporphyrin [extracellular] <=> protoporphyrin [boundary]

482. Exchange of Quinonoid Dihydrobiopterin
   quinonoid dihydrobiopterin [extracellular] <=> quinonoid dihydrobiopterin [boundary]

483. Exchange of Selenomethionine
   selenomethionine [extracellular] <=> selenomethionine [boundary]

484. Exchange of N(1)-Acetylspermidine
   N1-acetylspermidine [extracellular] <=> N1-acetylspermidine [boundary]

485. Exchange of Calcitriol
   calcitriol [extracellular] <=> calcitriol [boundary]

486. Exchange of Cocaine
   cocaine [extracellular] <=> cocaine [boundary]

487. Exchange of Dopamine 4-O-Glucuronide
   Dopamine-4-O-Glucuronide [extracellular] <=> Dopamine-4-O-Glucuronide [boundary]

488. Exchange of Dopamine 3-O-Glucuronide
   Dopamine-3-O-Glucuronide [extracellular] <=> Dopamine-3-O-Glucuronide [boundary]

489. Exchange of 5-S-Glutathionyl-Dopamine
   5-S-glutathionyl-dopamine [extracellular] <=> 5-S-glutathionyl-dopamine [boundary]

490. Exchange/Demand Reaction
   GD3 [extracellular] <=> GD3 [boundary]

491. Exchange/Demand Reaction
   glucosylceramide pool [extracellular] <=> glucosylceramide pool [boundary]

492. Exchange/Demand Reaction
   GM3 [extracellular] <=> GM3 [boundary]

493. Exchange of Gd2
   GD2 [extracellular] <=> GD2 [boundary]

494. Exchange of Gd1A
   GD1a [extracellular] <=> GD1a [boundary]

495. EX_12dhchol(e)
   12-Dehydrocholic acid; 12-Oxodeoxycholic acid; 12oxo-3alpha,7alpha-Dihydroxy-5beta-cholan-24-oic acid [extracellular] <=> 12-Dehydrocholic acid; 12-Oxodeoxycholic acid; 12oxo-3alpha,7alpha-Dihydroxy-5beta-cholan-24-oic acid [boundary]

496. EX_3dhcdchol(e)
   3-Dehydrochenodeoxychollyc acid; 7oxo-3alpha-hydroxy-5beta-cholan-24-oic acid [extracellular] <=> 3-Dehydrochenodeoxychollyc acid; 7oxo-3alpha-hydroxy-5beta-cholan-24-oic acid [boundary]

497. EX_3dhchol(e)
   3-Dehydrocholic acid; 3oxo-7alpha,12alpha-Dihydroxy-5beta-cholan-24-oic acid [extracellular] <=> 3-Dehydrocholic acid; 3oxo-7alpha,12alpha-Dihydroxy-5beta-cholan-24-oic acid [boundary]

498. EX_3dhdchol(e)
   3-dehydro-Deoxycholate [extracellular] <=> 3-dehydro-Deoxycholate [boundary]

499. EX_3dhlchol(e)
   3-dehydro-Lithocholate [extracellular] <=> 3-dehydro-Lithocholate [boundary]

500. EX_7dhcdchol(e)
   7-Dehydrochenodeoxycholic acid; 7oxo-3alpha-hydroxy-5beta-cholan-24-oic acid [extracellular] <=> 7-Dehydrochenodeoxycholic acid; 7oxo-3alpha-hydroxy-5beta-cholan-24-oic acid [boundary]

501. EX_7dhchol(e)
   7-Dehydrocholic acid; 7-Oxodeoxycholic acid; 7oxo-3alpha,12alpha-Dihydroxy-5beta-cholan-24-oic acid [extracellular] <=> 7-Dehydrocholic acid; 7-Oxodeoxycholic acid; 7oxo-3alpha,12alpha-Dihydroxy-5beta-cholan-24-oic acid [boundary]

502. EX_ca24g(e)
   Cholic acid-24glucuronide, CA-24G [extracellular] <=> Cholic acid-24glucuronide, CA-24G [boundary]

503. EX_ca3s(e)
   Cholic acid 3-sulfate [extracellular] <=> Cholic acid 3-sulfate [boundary]

504. EX_cdca24g(e)
   Chenodeoxycholic acid-24glucuronide, CDCA-24G [extracellular] <=> Chenodeoxycholic acid-24glucuronide, CDCA-24G [boundary]

505. EX_cdca3g(e)
   Chenodeoxycholic acid-3glucuronide, CDCA-3G [extracellular] <=> Chenodeoxycholic acid-3glucuronide, CDCA-3G [boundary]

506. EX_coprost(e)
   Coprostanol [extracellular] <=> Coprostanol [boundary]

507. EX_dca24g(e)
   Deoxycholic acid-24glucuronide, CDA-24G [extracellular] <=> Deoxycholic acid-24glucuronide, CDA-24G [boundary]

508. EX_dca3g(e)
   Deoxycholic acid-3glucuronide, CDA-3G [extracellular] <=> Deoxycholic acid-3glucuronide, CDA-3G [boundary]

509. EX_dca3s(e)
   Deoxycholic acid 3-sulfate [extracellular] <=> Deoxycholic acid 3-sulfate [boundary]

510. EX_gca3s(e)
   Glycocholic acid 3-sulfate [extracellular] <=> Glycocholic acid 3-sulfate [boundary]

511. EX_gcdca3s(e)
   Glycochenodeoxycholic acid 3-sulfate [extracellular] <=> Glycochenodeoxycholic acid 3-sulfate [boundary]

512. EX_gdca3s(e)
   Glycodeoxycholic acid 3-sulfate [extracellular] <=> Glycodeoxycholic acid 3-sulfate [boundary]

513. EX_gudca3s(e)
   Glycoursodeoxycholic acid 3-sulfate [extracellular] <=> Glycoursodeoxycholic acid 3-sulfate [boundary]

514. EX_hca24g(e)
   Hyocholic acid-24glucuronide, HCA-24G [extracellular] <=> Hyocholic acid-24glucuronide, HCA-24G [boundary]

515. EX_hca6g(e)
   Hyocholic acid-6glucuronide, HCA-6G [extracellular] <=> Hyocholic acid-6glucuronide, HCA-6G [boundary]

516. EX_hdca24g(e)
   Hyodeoxycholic acid-24glucuronide, HDCA-24G [extracellular] <=> Hyodeoxycholic acid-24glucuronide, HDCA-24G [boundary]

517. EX_hdca6g(e)
   Hyodeoxycholic acid-6glucuronide, HDCA-6G [extracellular] <=> Hyodeoxycholic acid-6glucuronide, HDCA-6G [boundary]

518. EX_hyochol(e)
   Hyocholic acid; gamma-Muricholate [extracellular] <=> Hyocholic acid; gamma-Muricholate [boundary]

519. EX_icdchol(e)
   Isochenodeoxycholic acid; 3beta,7alpha-Dihydroxy-5beta-cholanic acid [extracellular] <=> Isochenodeoxycholic acid; 3beta,7alpha-Dihydroxy-5beta-cholanic acid [boundary]

520. EX_isochol(e)
   Isochenodeoxycholic acid; 3beta,7alpha,12alpha-Trihydroxy-5beta-cholanic acid [extracellular] <=> Isochenodeoxycholic acid; 3beta,7alpha,12alpha-Trihydroxy-5beta-cholanic acid [boundary]

521. EX_lca24g(e)
   Lithocholic acid-24glucuronide, CDCA-24G [extracellular] <=> Lithocholic acid-24glucuronide, CDCA-24G [boundary]

522. EX_lca3g(e)
   Lithocholic acid-3glucuronide, CDCA-3G [extracellular] <=> Lithocholic acid-3glucuronide, CDCA-3G [boundary]

523. EX_lca3s(e)
   Lithocholic acid 3-sulfate [extracellular] <=> Lithocholic acid 3-sulfate [boundary]

524. EX_tca3s(e)
   Taurocholic acid 3-sulfate [extracellular] <=> Taurocholic acid 3-sulfate [boundary]

525. EX_tcdca3s(e)
   Taurochenodeoxycholic acid 3-sulfate [extracellular] <=> Taurochenodeoxycholic acid 3-sulfate [boundary]

526. EX_tdca3s(e)
   Taurodeoxycholic acid 3-sulfate [extracellular] <=> Taurodeoxycholic acid 3-sulfate [boundary]

527. EX_thyochol(e)
   Taurohyocholic acid; N-(3alpha,6alpha,7alpha-Trihydroxy-5beta-cholan-24-oyl)taurine [extracellular] <=> Taurohyocholic acid; N-(3alpha,6alpha,7alpha-Trihydroxy-5beta-cholan-24-oyl)taurine [boundary]

528. EX_tudca3s(e)
   Tauroursodeoxycholic acid 3-sulfate [extracellular] <=> Tauroursodeoxycholic acid 3-sulfate [boundary]

529. EX_uchol(e)
   Ursocholic acid; 3alpha,7beta,12alpha-Trihydroxy-5beta-cholan-24-oic acid; 3alpha,7beta,12alpha-Trihydroxy-5beta-cholanic acid; 7beta-Hydroxyisocholic acid; 7-Epicholic acid [extracellular] <=> Ursocholic acid; 3alpha,7beta,12alpha-Trihydroxy-5beta-cholan-24-oic acid; 3alpha,7beta,12alpha-Trihydroxy-5beta-cholanic acid; 7beta-Hydroxyisocholic acid; 7-Epicholic acid [boundary]

530. EX_udca3s(e)
   Ursodeoxycholic acid 3-sulfate [extracellular] <=> Ursodeoxycholic acid 3-sulfate [boundary]

531. exchange reaction for 3-hydroxy pravastatin in portal blood
   3'-S-hydroxy-pravastatin [extracellular] <=> 3'-S-hydroxy-pravastatin [boundary]

532. exchange reaction of 3-S-hydroxy-pravastatin-tetranor in hepatic vein
   3'-S-hydroxy-pravastatin-tetranor [extracellular] <=> 3'-S-hydroxy-pravastatin-tetranor [boundary]

533. exchange reaction for 3-alpha-iso-pravastatin in portal blood
   3-alpha-iso-pravastatin [extracellular] <=> 3-alpha-iso-pravastatin [boundary]

534. exchange reaction of 3-keto-5,6,-dihydroxy-pravastatin in hepatic vein
   3-keto-5,6,-dihydroxy-pravastatin [extracellular] <=> 3-keto-5,6,-dihydroxy-pravastatin [boundary]

535. exchange reaction of 5,6-epoxy-3-alpha-iso-pravastatin in hepatic vein
   5,6-epoxy-3-alpha-iso-pravastatin [extracellular] <=> 5,6-epoxy-3-alpha-iso-pravastatin [boundary]

536. exchange reaction for 6-epi-pravastatin in portal blood
   6-epipravastatin [extracellular] <=> 6-epipravastatin [boundary]

537. exchange reaction for 6-beta-hydroxy-lovastatin in portal blood
   6'-beta-hydroxy-lovastatin lactone form [extracellular] <=> 6'-beta-hydroxy-lovastatin lactone form [boundary]

538. exchange reaction for 6-exomethylene-lovastatin in portal blood
   6'-exomethylene-lovastatin lactone form [extracellular] <=> 6'-exomethylene-lovastatin lactone form [boundary]

539. exchange reaction of 7-hydroxy-3-alpha-iso-pravastatin in hepatic vein
   7-hydroxy-3-alpha-iso-pravastatin [extracellular] <=> 7-hydroxy-3-alpha-iso-pravastatin [boundary]

540. exchange reaction for acetaminophen in small intestinal lumen
   acetaminophen/paracetamol [extracellular] <=> acetaminophen/paracetamol [boundary]

541. exchange reaction for acetaminophen-glucuronide-conjugate in portal blood
   Acetaminophen glucuronide [extracellular] <=> Acetaminophen glucuronide [boundary]

542. exchange reaction for acetaminophen-glutathione-conjugate in intestinal lumen
   acetaminophen-glutathione-conjugate [extracellular] <=> acetaminophen-glutathione-conjugate [boundary]

543. exchange reaction for atorvastatin in intestinal lumen
   atorvastatin-acid [extracellular] <=> atorvastatin-acid [boundary]

544. exchange reaction for cerivastatin in intestinal lumen
   cerivastatin [extracellular] <=> cerivastatin [boundary]

545. exchange reaction for cerivastatin-M1 in hepatic vein
   cerivastatin-M1 [extracellular] <=> cerivastatin-M1 [boundary]

546. exchange reaction for cerivastatin-M23 in hepatic vein
   cerivastatin-M23 [extracellular] <=> cerivastatin-M23 [boundary]

547. exchange reaction for cerivastatin-M24 in hepatic vein
   cerivastatin-M24 [extracellular] <=> cerivastatin-M24 [boundary]

548. exchange reaction of desacyl dehydro-pravastatin in hepatic vein
   desacyl dehydro-pravastatin [extracellular] <=> desacyl dehydro-pravastatin [boundary]

549. exchange reaction for fluvastatin in intestinal lumen
   fluvastatin [extracellular] <=> fluvastatin [boundary]

550. exchange reaction for ibuprofen_R in intestinal lumen
   ibuprofen-R [extracellular] <=> ibuprofen-R [boundary]

551. exchange reaction for ibuprofen_S in intestinal lumen
   ibuprofen-S [extracellular] <=> ibuprofen-S [boundary]

552. exchange reaction for acetaminophen-mercapturate-conjugate in portal blood
   acetaminophen-mercapturate-conjugate/N-acetyl-cysteine-acetaminophen [extracellular] <=> acetaminophen-mercapturate-conjugate/N-acetyl-cysteine-acetaminophen [boundary]

553. exchange reaction for pitavastatin in intestinal lumen
   pitavastatin [extracellular] <=> pitavastatin [boundary]

554. exchange reaction for pravastatin-lactone in hepatic vein
   pitavastatin-lactone [extracellular] <=> pitavastatin-lactone [boundary]

555. exchange reaction for pravastatin in intestinal lumen
   pravastatin [extracellular] <=> pravastatin [boundary]

556. exchange reaction of pravastatin glucuronide in hepatic vein
   pravastatin glucuronide [extracellular] <=> pravastatin glucuronide [boundary]

557. exchange reaction for rosuvastatin in intestinal lumen
   rosuvastatin [extracellular] <=> rosuvastatin [boundary]

558. exchange reaction for rosuvastatin-5S-lactone in bile
   rosuvastatin-5S-lactone [extracellular] <=> rosuvastatin-5S-lactone [boundary]

559. exchange reaction for acetaminophen-sulphate in hepatic vein
   sulphate-conjugate-acetaminophen [extracellular] <=> sulphate-conjugate-acetaminophen [boundary]

560. exchange reaction of triol metabolite of pravastatin in hepatic vein
   triol metabolite of pravastatin [extracellular] <=> triol metabolite of pravastatin [boundary]

561. EX_C13856[e]
   2-arachidonoylglycerol [extracellular] <=> 2-arachidonoylglycerol [boundary]

562. EX_M02956[e]
   TAG-chylomicron pool [extracellular] <=> TAG-chylomicron pool [boundary]

563. EX_M00234[e]
   1,2-diacylglycerol-chylomicron pool [extracellular] <=> 1,2-diacylglycerol-chylomicron pool [boundary]

564. EX_M01807[e]
   fatty acid-chylomicron pool [extracellular] <=> fatty acid-chylomicron pool [boundary]

565. EX_M00503[e]
   1-acylglycerol-chylomicron pool [extracellular] <=> 1-acylglycerol-chylomicron pool [boundary]

566. EX_M00510[e]
   1-acylglycerol-VLDL pool [extracellular] <=> 1-acylglycerol-VLDL pool [boundary]

567. EX_M00003[e]
   (10Z)-heptadecenoic acid [extracellular] <=> (10Z)-heptadecenoic acid [boundary]

568. EX_M00008[e]
   (11Z,14Z)-eicosadienoic acid [extracellular] <=> (11Z,14Z)-eicosadienoic acid [boundary]

569. EX_M00010[e]
   (11Z,14Z,17Z)-eicosatrienoic acid [extracellular] <=> (11Z,14Z,17Z)-eicosatrienoic acid [boundary]

570. EX_M00017[e]
   (13Z)-eicosenoic acid [extracellular] <=> (13Z)-eicosenoic acid [boundary]

571. EX_M00019[e]
   (13Z)-octadecenoic acid [extracellular] <=> (13Z)-octadecenoic acid [boundary]

572. EX_M00021[e]
   (13Z,16Z)-docosadienoic acid [extracellular] <=> (13Z,16Z)-docosadienoic acid [boundary]

573. EX_M00115[e]
   (7Z)-octadecenoic acid [extracellular] <=> (7Z)-octadecenoic acid [boundary]

574. EX_M00117[e]
   (7Z)-tetradecenoic acid [extracellular] <=> (7Z)-tetradecenoic acid [boundary]

575. EX_M00260[e]
   10,13,16,19-docosatetraenoic acid [extracellular] <=> 10,13,16,19-docosatetraenoic acid [boundary]

576. EX_M00265[e]
   10,13,16-docosatriynoic acid [extracellular] <=> 10,13,16-docosatriynoic acid [boundary]

577. EX_M00315[e]
   12,15,18,21-tetracosatetraenoic acid [extracellular] <=> 12,15,18,21-tetracosatetraenoic acid [boundary]

578. EX_M00341[e]
   13,16,19-docosatrienoic acid [extracellular] <=> 13,16,19-docosatrienoic acid [boundary]

579. EX_M01197[e]
   7-palmitoleic acid [extracellular] <=> 7-palmitoleic acid [boundary]

580. EX_M01207[e]
   8,11-eicosadienoic acid [extracellular] <=> 8,11-eicosadienoic acid [boundary]

581. EX_M01235[e]
   9-eicosenoic acid [extracellular] <=> 9-eicosenoic acid [boundary]

582. EX_M01238[e]
   9-heptadecylenic acid [extracellular] <=> 9-heptadecylenic acid [boundary]

583. EX_M01582[e]
   cis-cetoleic acid [extracellular] <=> cis-cetoleic acid [boundary]

584. EX_M02053[e]
   henicosanoic acid [extracellular] <=> henicosanoic acid [boundary]

585. EX_M02457[e]
   mead acid [extracellular] <=> mead acid [boundary]

586. EX_M02613[e]
   nonadecylic acid [extracellular] <=> nonadecylic acid [boundary]

587. EX_M02745[e]
   physeteric acid [extracellular] <=> physeteric acid [boundary]

588. EX_M03045[e]
   tricosanoic acid [extracellular] <=> tricosanoic acid [boundary]

589. EX_M03051[e]
   tridecylic acid [extracellular] <=> tridecylic acid [boundary]

590. EX_M03153[e]
   ximenic acid [extracellular] <=> ximenic acid [boundary]

591. EX_h2co3[e]
   carbonate [extracellular] <=> carbonate [boundary]

592. HMR_10024
   biomass [extracellular] <=> biomass [boundary]

593. Exchange of 20-hydroxy-arachidonate
   20-hydroxy-arachidonate [extracellular] <=> 20-hydroxy-arachidonate [boundary]

594. Exchange of chenodiol
   chenodiol [extracellular] <=> chenodiol [boundary]

595. Exchange of LacCer pool
   LacCer pool [extracellular] <=> LacCer pool [boundary]

596. 1,2-diacylglycerol-LD-PC pool exchange
   1,2-diacylglycerol-LD-PC pool [extracellular] <=> 1,2-diacylglycerol-LD-PC pool [boundary]